Tryptophan metabolism in Lacticaseibacillus paracasei subsp. paracasei 8700:2
Subsystem of Lactobacillus paracasei subsp. paracasei 8700:2 (Tjmoutinho/Lactobacillus), a genome-scale metabolic model of Lacticaseibacillus paracasei subsp. paracasei 8700:2. It holds 3 reactions and 2 genes.
The model file names no subsystems; reactions are grouped by the subsystem or pathway that their identifiers have in BiGG, VMH, KEGG or MetaCyc, so a group may be only a fragment of its pathway.

reaction | equation | compartment | EC | gene rule | PMID
rxn03366_c: rxn03366 | H2O + NADP + 5-(2'-Formylethyl)-4,6-dihydroxypicolinate <-> NADPH + 2 H+ + 5-(2'-Carboxyethyl)-4,6-dihydroxypicolinate | cytosol | 1.2.1.- | 537973_._8_._peg_._1238 | -
rxn03365_c: rxn03365 | H2O + NAD + 5-(2'-Formylethyl)-4,6-dihydroxypicolinate <-> NADH + 2 H+ + 5-(2'-Carboxyethyl)-4,6-dihydroxypicolinate | cytosol | 1.2.1.- | 537973_._8_._peg_._1238 | -
rxn01418_c: 2-oxoadipate dehydrogenase complex | NAD + CoA + H+ + 2-Oxoadipate <-> NADH + CO2 + Glutaryl-CoA | cytosol | 1.2.4.2, 1.8.1.4, 2.3.1.61 | 537973_._8_._peg_._2485 | -